Path2Models BMID000000142575: Pantothenate and CoA biosynthesis
Organism: Streptomyces hygroscopicus subsp. jinggangensis TL01
20 reactions and 28 genes.
The model assigns no subsystems; reactions are grouped by the KEGG pathway of their KEGG reaction, so a group may be only a fragment of its pathway. Arrows are two-way because the pipeline did not curate directions.

1. 5,6-Dihydrouracil amidohydrolase, EC 3.5.2.2
   H2O + 5,6-dihydrouracil <-> H(+) + N-carbamoyl-beta-alaninate  (intracellular)
   Genes: SHJGH_7162
   KEGG R02269

2. pyruvate:pyruvate acetaldehydetransferase (decarboxylating), EC 2.2.1.6, 4.1.3.18
   H(+) + 2 pyruvate <-> CO(2) + 2-acetyllactate  (intracellular)
   Genes: SHJGH_1504 or SHJGH_4032 or SHJGH_6369 or SHJGH_6370 or SHJGH_7287
   KEGG R00006, R00226

3. 2,3-Dihydroxy-3-methylbutanoate:NADP+ oxidoreductase (isomerizing), EC 1.1.1.86
   H(+) + 2-acetyllactate + NADPH <-> NADP(+) + 2,3-dihydroxy-3-methylbutanoate  (intracellular)
   Genes: SHJGH_6371
   KEGG R03051, R04439

4. 2,3-Dihydroxy-3-methylbutanoate hydro-lyase, EC 4.2.1.9
   2,3-dihydroxy-3-methylbutanoate <-> H2O + 3-methyl-2-oxobutanoate  (intracellular)
   Genes: SHJGH_5346
   KEGG R01209, R04441

5. L-Valine:2-oxoglutarate aminotransferase, EC 2.6.1.42, 2.6.1.6
   3-methyl-2-oxobutanoate + L-glutamate <-> L-valine zwitterion + 2-oxoglutarate  (intracellular)
   Genes: SHJGH_2731 or SHJGH_6385 or SHJGH_4771 or SHJGH_5849 or SHJGH_7042
   KEGG R01214

6. 5,10-Methylenetetrahydrofolate:3-methyl-2-oxobutanoate hydroxymethyltransferase, EC 2.1.2.11
   (6R)-5,10-methylenetetrahydrofolate + H2O + 3-methyl-2-oxobutanoate <-> (6S)-5,6,7,8-tetrahydrofolate + 2-dehydropantoate  (intracellular)
   Genes: SHJGH_3510
   KEGG R01226

7. (R)-Pantoate:NADP+ 2-oxidoreductase, EC 1.1.1.169
   H(+) + NADPH + 2-dehydropantoate <-> NADP(+) + (R)-pantoate  (intracellular)
   Genes: SHJGH_3611 or SHJGH_6935 or SHJGH_7278
   KEGG R02472

8. (R)-Pantoate:beta-alanine ligase (AMP-forming), EC 6.3.2.1
   H(+) + diphosphate(3-) + AMP + (R)-pantothenate <-> beta-alanine zwitterion + ATP + (R)-pantoate  (intracellular)
   Genes: SHJGH_5318
   KEGG R02473

9. L-aspartate 1-carboxy-lyase (beta-alanine-forming), EC 4.1.1.11, 4.1.1.15
   H(+) + L-aspartate(1-) <-> CO(2) + beta-alanine zwitterion  (intracellular)
   Genes: SHJGH_5285 or SHJGH_7594
   KEGG R00489

10. Pantothenate amidohydrolase, EC 3.5.1.22
   H2O + (R)-pantothenate <-> beta-alanine zwitterion + (R)-pantoate  (intracellular)
   Genes: SHJGH_5318
   KEGG R02474

11. N-[(R)-4'-Phosphopantothenoyl]-L-cysteine carboxy-lyase, EC 4.1.1.36
   H(+) + N-[(R)-4-phosphonatopantothenoyl]-L-cysteinate <-> CO(2) + D-pantetheine 4'-phosphate  (intracellular)
   Genes: SHJGH_2666
   KEGG R03269

12. ATP:pantothenate 4'-phosphotransferase, EC 2.7.1.33, 2.7.1.34
   H(+) + D-pantetheine 4'-phosphate + ADP <-> pantetheine + ATP  (intracellular)
   Genes: SHJGH_5321 or SHJGH_5599
   KEGG R02971

13. ATP:pantetheine-4'-phosphate adenylyltransferase, EC 2.7.7.3
   H(+) + ATP + D-pantetheine 4'-phosphate <-> diphosphate(3-) + 3'-dephospho-CoA(2-)  (intracellular)
   Genes: SHJGH_6445
   KEGG R03035

14. ATP:dephospho-CoA 3'-phosphotransferase, EC 2.7.1.24
   H(+) + CoA + ADP <-> ATP + 3'-dephospho-CoA(2-)  (intracellular)
   Genes: SHJGH_3230
   KEGG R00130

15. Dephospho-CoA nucleotidohydrolase, EC 3.6.1.9
   H2O + 3'-dephospho-CoA(2-) <-> 2 H(+) + AMP + D-pantetheine 4'-phosphate  (intracellular)
   Genes: SHJGH_6445
   KEGG R03036

16. (R)-4'-Phosphopantothenate:L-cysteine ligase, EC 6.3.2.5
   H(+) + diphosphate(3-) + AMP + N-[(R)-4-phosphonatopantothenoyl]-L-cysteinate <-> ATP + (R)-4'-phosphopantothenate + L-cysteine zwitterion  (intracellular)
   Genes: SHJGH_2666
   KEGG R04230

17. (R)-4'-Phosphopantothenate:L-cysteine ligase, EC 6.3.2.5
   (R)-4'-phosphopantothenate + L-cysteine zwitterion + CTP(3-) <-> H(+) + diphosphate(3-) + CMP + N-[(R)-4-phosphonatopantothenoyl]-L-cysteinate  (intracellular)
   Genes: SHJGH_2666
   KEGG R04231

18. ATP:pantothenate 4'-phosphotransferase, EC 2.7.1.33
   H(+) + N-[(R)-4-phosphonatopantothenoyl]-L-cysteinate + ADP <-> ATP + N-[(R)-pantothenoyl]-L-cysteinate  (intracellular)
   Genes: SHJGH_5321 or SHJGH_5599
   KEGG R04391

19. ATP:pantothenate 4'-phosphotransferase, EC 2.7.1.33
   H(+) + (R)-4'-phosphopantothenate + ADP <-> ATP + (R)-pantothenate  (intracellular)
   Genes: SHJGH_5321 or SHJGH_5599
   KEGG R03018

20. CoA:apo-[acyl-carrier-protein] pantetheinephosphotransferase, EC 2.7.8.-, 2.7.8.7
   CoA + apo-[acyl-carrier protein] <-> adenosine 3',5'-bisphosphate + holo-[acyl-carrier protein]  (intracellular)
   Genes: SHJGH_5602 or SHJGH_3754 or SHJGH_5686
   KEGG R01625